One subsystem of Path2Models BMID000000142067, a genome-scale metabolic model of Thermococcus sp. CL1: 1 reaction and 1 gene.
The model assigns no subsystems; reactions are grouped by the KEGG pathway of their KEGG reaction, so a group may be only a fragment of its pathway. Arrows are two-way because the pipeline did not curate directions.

1. butanoyl-CoA:acetyl-CoA C-butanoyltransferase, EC 2.3.1.155, 2.3.1.16, 2.3.1.9
   CoA + 3-oxohexanoyl-CoA <-> acetyl-CoA(4-) + butanoyl-CoA  (intracellular)
   Genes: CL1_RS07290 [CL1_1404]
   KEGG R01177

Subsystem: Fatty acid elongation